reduced_model_S27 (LewisLabUCSD/iCHO3K), a genome-scale metabolic model of an organism or community that the file does not name: subsystems with one or two reactions

METHIONINE METABOLISM
- H+ + h2o + o2 + l-methionine <=> ammonium + hydrogen peroxide + 4-methylthio-2-oxobutanoate in the cytosol. GAUGE-R00648, encoded by LOC100753207 or Znf692 or Il4i1.

PENTOSE AND GLUCURONATE INTERCONVERSIONS
- NADP+ + xylitol c5h12o5 => H+ + NADPH + aldehydo-d-xylose in the cytosol. xylitol reductase (EC 1.1.1.21, 1.1.1.307), encoded by Akr1b1 or Akr1b8.

GLYCAN AND GLYCOSAMINOGLYCAN METABOLISM
- 4 h2o + hyaluronan => 2 n-acetyl-d-glucosamine + 2 d-glucuronate in the lysosome. Hyaluronidase, encoded by Hyal4 or Hyal3 or Hyal2 or Hyal1.
- 4 h2o + hyaluronan => 2 n-acetyl-d-glucosamine + 2 d-glucuronate in the extracellular space. Hyaluronidase, extracellular, encoded by Hyal4 or Hyal3 or Hyal2 or Hyal1.

VITAMIN B2 METABOLISM
- h2o + fmn c17h19n4o9p => phosphate + riboflavin c17h20n4o6 in the cytosol. acid phosphatase (FMN) (EC 3.1.3.102, 3.1.3.2), encoded by Acp1.
- atp c10h12n5o13p3 + riboflavin c17h20n4o6 => H+ + adp c10h12n5o10p2 + fmn c17h19n4o9p in the cytosol. riboflavin kinase (EC 2.7.1.26), encoded by Rfk.

ASCORBATE AND ALDARATE METABOLISM
- NADPH + dehydroascorbate => NADP+ + l-ascorbate in the cytosol. dehydroascorbate reductase, encoded by Glrx or Glrx2 or Gsto1.
- 2 reduced glutathione + dehydroascorbate => oxidized glutathione + l-ascorbate in the cytosol. Glutathione dehydrogenase (dehydroascorbate reductase) (EC 1.8.5.1), encoded by Gsto1.

VITAMIN D METABOLISM
- H+ + o2 + NADPH + calciol; (+)-vitamin d3 => h2o + NADP+ + 25-hydroxyvitamin d3 in the cytosol. Vitamin D3 25-hydroxylase (EC 1.14.13.159), encoded by LOC100772751.
- H+ + o2 + NADPH + 25-hydroxyvitamin d3 => h2o + NADP+ + 1-alpha,25-dihydroxyvitamin d3 in the cytosol. 1-alpha hydroxylation of 25-hydroxy vitamin D, encoded by LOC100751280 or LOC100760414.

CARNITINE SHUTTLE
- octanoyl carnitine [cytosol] => octanoyl carnitine [mitochondrion]. C8:0 acylcarnitine transport to mitochondria, encoded by Slc25a20.
- Malonylcarnitine [cytosol] => Malonylcarnitine [mitochondrion]. Malonyl carnitine transport into mitochondria, encoded by Slc25a20.

LIMONENE AND PINENE DEGRADATION
- H+ + o2 + NADPH + limnen c => h2o + NADP+ + perillyl alcohol in the cytosol. cytochrome P450 2C9 (EC 1.14.13.49), encoded by (LOC100754462 or LOC100754177 or LOC100753681) and Por.

AMINO ACID DERIVATIVE
- o2 + 2 n-(omega)-hydroxyarginine <=> 2 l-citrulline + 2 nitric oxide in the cytosol. N-(omega)-Hydroxyarginine,NADPH:oxygen oxidoreductase (nitric-oxide-forming), encoded by LOC100752211 or LOC103158988 or LOC100773531.

CYSTEINE METABOLISM
- H+ + sulfite + mercaptopyruvate => pyruvate + hydroxidodioxidosulfidosulfate(1-) in the cytosol. 3-mercaptopyruvate sulfurtransferase, encoded by Mpst.

FATTY ACID OXIDATION
- h2o + CoA + NAD+ + FAD + pentadecanoyl coenzyme a => acetyl-coa + H+ + NADH + FADH2 + c13:0 fatty acyl-coa in the mitochondrion. Beta oxidation of long chain fatty acid (odd chain), encoded by Acadvl and Hadha and Hadhb.